AGORA2 Campylobacter jejuni subsp jejuni 04199: CoA synthesis
Organism: Campylobacter jejuni subsp jejuni 04199
12 reactions and 11 genes.

1. acyl-carrier protein synthase (ACPS1), EC 2.7.8.7
   apoprotein + Coenzyme A -> acyl carrier protein + proton + adenosine 3,5-bismonophosphate(4-)  (cytosol)
   Genes: CJMHH5_RS07785
   MetaNetX MNXR81542

2. ATP:Pantothenate 4-Phosphotransferase (r0578), EC 2.7.1.33
   ATP + pantetheine <-> ADP + proton + Pantetheine 4-phosphate  (cytosol)
   Genes: 1111076.3.1447_9.peg
   MetaNetX MNXR5843

3. Phosphopantetheine Adenylyltransferase (Ec 2.7.7.3) (PTPAT)
   ATP + proton + Pantetheine 4-phosphate -> Dephospho-CoA + Diphosphate  (cytosol)
   Genes: 1111076.3.1394_15.peg
   MetaNetX MNXR4514

4. Dephospho Coenzyme A Kinase (DPCOAK), EC 2.7.1.24
   ATP + Dephospho-CoA -> ADP + Coenzyme A + proton  (cytosol)
   Genes: 1111076.3.1101_12.peg
   Rhea 18248; KEGG R00130; MetaNetX MNXR97762

5. 2 dehydropantoate formaldehyde lyase 3 methyl 2 oxobutanoate forming (2DHPL)
   2-Dehydropantoate <-> 3-methyl-2-oxobutanoate + formaldehyde  (cytosol)
   Genes: CJMHH5_RS01195
   MetaNetX MNXR7147

6. 3-methyl-2-oxobutanoate hydroxymethyltransferase (MOHMT), EC 2.1.2.11
   3-methyl-2-oxobutanoate + Water + 5,10-Methylenetetrahydrofolate -> 2-Dehydropantoate + 5,6,7,8-Tetrahydrofolate  (cytosol)
   Genes: 1111076.3.1032.peg
   MetaNetX MNXR3626

7. 2 dehydropantoate 2 reductase (DPRr), EC 1.1.1.169
   2-Dehydropantoate + proton + Nicotinamide adenine dinucleotide phosphate - reduced <-> Nicotinamide adenine dinucleotide phosphate + (R)-Pantoate  (cytosol)
   Genes: WP_002858483.1 or CJMHH5_RS08335
   MetaNetX MNXR1788

8. pantothenate synthase (PANTS), EC 6.3.2.1
   beta-alanine + ATP + (R)-Pantoate -> AMP + proton + (R)-Pantothenate + Diphosphate  (cytosol)
   Genes: 1111076.3.1033.peg
   MetaNetX MNXR4088

9. Pantothenate Kinase (PNTK), EC 2.7.1.33
   ATP + (R)-Pantothenate -> D-4-Phosphopantothenate + ADP + proton  (cytosol)
   Genes: 1111076.3.1447_9.peg
   Rhea 16376; KEGG R03018; MetaNetX MNXR103050

10. Phosphopantothenate-Cysteine Ligase (PPNCL3), EC 6.3.2.-, 6.3.2.5
   D-4-Phosphopantothenate + ATP + L-cysteine -> N-((R)-4-Phosphopantothenoyl)-L-cysteine + AMP + proton + Diphosphate  (cytosol)
   Genes: CJMHH5_RS02565
   Rhea 25159; KEGG R04230; MetaNetX MNXR103120

11. Phosphopantothenoylcysteine Decarboxylase (PPCDC), EC 4.1.1.36
   N-((R)-4-Phosphopantothenoyl)-L-cysteine + proton -> Carbon dioxide + Pantetheine 4-phosphate  (cytosol)
   Genes: 1111076.3.506.peg
   Rhea 16796; KEGG R03269; MetaNetX MNXR103098

12. (R)-4-Phosphopantothenate:L-Cysteine Ligase Ec:6.3.2.5 (r0671)
   D-4-Phosphopantothenate + CTP + L-cysteine -> N-((R)-4-Phosphopantothenoyl)-L-cysteine + CMP + proton + Diphosphate  (cytosol)
   Genes: 1111076.3.506.peg
   MetaNetX MNXR4400